Taurine and hypotaurine metabolism in Brachyspira hyodysenteriae (strain ATCC 49526 / WA1)
Subsystem of Path2Models BMID000000140312, a genome-scale metabolic model of Brachyspira hyodysenteriae (strain ATCC 49526 / WA1). It holds 4 reactions and 10 genes.
The model assigns no subsystems; reactions are grouped by the KEGG pathway of their KEGG reaction, so a group may be only a fragment of its pathway. Arrows are two-way because the pipeline did not curate directions.

- CoA + acetyl phosphate(2-) ⇌ acetyl-CoA(4-) + phosphate in the intracellular. acetyl-CoA:phosphate acetyltransferase (EC 2.3.1.8), encoded by BHWA1_00305 or MetaCyc_GJI7_305_MONOMER. KEGG R00230.
- taurine + (5-L-Glutamyl)-peptide ⇌ a peptide + 5-Glutamyl-taurine in the intracellular. (5-L-glutamyl)-peptide:taurine 5-glutamyltransferase (EC 2.3.2.2), encoded by BHWA1_00759. KEGG R01687.
- acetyl phosphate(2-) + ADP ⇌ acetate + ATP in the intracellular. ATP:acetate phosphotransferase (EC 2.7.2.1, 2.7.2.15), encoded by BHWA1_00180 or MetaCyc_GJI7_180_MONOMER. KEGG R00315.
- H2O + NAD(+) + L-glutamate ⇌ H(+) + NADH(2-) + NH4(+) + 2-oxoglutarate in the intracellular. L-glutamate:NAD+ oxidoreductase (deaminating) (EC 1.4.1.2, 1.4.1.3, 1.4.1.4), encoded by BHWA1_00140 or BHWA1_00946 or BHWA1_00947 or BHWA1_01224 or MetaCyc_GJI7_140_MONOMER. KEGG R00243.

Genes: BHWA1_00305, MetaCyc_GJI7_305_MONOMER, BHWA1_00759, BHWA1_00180, MetaCyc_GJI7_180_MONOMER, BHWA1_00140, BHWA1_00946, BHWA1_00947, BHWA1_01224, MetaCyc_GJI7_140_MONOMER